Path2Models BMID000000141227: Alanine, aspartate and glutamate metabolism
Organism: Coxiella burnetii (strain CbuG_Q212)
29 reactions and 36 genes.
The model assigns no subsystems; reactions are grouped by the KEGG pathway of their KEGG reaction, so a group may be only a fragment of its pathway. Arrows are two-way because the pipeline did not curate directions.

reaction | equation | compartment | EC | gene rule | PMID
5-phosphoribosylamine:diphosphate phospho-alpha-D-ribosyltransferase (glutamate-amidating) | H2O + L-glutamine zwitterion + 5-phosphoribosyl diphosphate <=> diphosphate(3-) + 5-phosphonato-D-ribosylaminium(1-) + L-glutamate | intracellular | 2.4.2.14 | CbuG_1105 or MetaCyc_GC8S_1545_MONOMER or MetaCyc_GC8S_1103_MONOMER | -
hydrogen-carbonate:L-glutamine amido-ligase (ADP-forming, carbamate-phosphorylating) | H2O + 2 ATP + L-glutamine zwitterion + bicarbonate <=> 2 H(+) + carbamoyl phosphate(2-) + 2 ADP + L-glutamate + phosphate | intracellular | 6.3.5.5 | CbuG_0725 or CbuG_0726 or MetaCyc_GC8S_723_MONOMER or MetaCyc_GC8S_724_MONOMER | -
carbamoyl-phosphate:L-aspartate carbamoyltransferase | H(+) + N-carbamoyl-L-aspartate(2-) + phosphate <=> carbamoyl phosphate(2-) + L-aspartate(1-) | intracellular | 2.1.3.2 | CbuG_2097 or MetaCyc_GC8S_2091_MONOMER | -
IMP:L-aspartate ligase (GDP-forming) | H(+) + IMP(2-) + L-aspartate(1-) + GTP <=> 2 H(+) + GDP(2-) + N(6)-(1,2-dicarboxylatoethyl)-AMP(4-) + phosphate | intracellular | 6.3.4.4 | CbuG_1009 or MetaCyc_GC8S_1007_MONOMER | -
N6-(1,2-dicarboxyethyl)AMP AMP-lyase (fumarate-forming) | AMP + fumarate(2-) <=> N(6)-(1,2-dicarboxylatoethyl)-AMP(4-) | intracellular | 4.3.2.2 | CbuG_1177 or MetaCyc_GC8S_1175_MONOMER | -
L-aspartate:L-glutamine amido-ligase (AMP-forming) | H2O + ATP + L-glutamine zwitterion + L-aspartate(1-) <=> H(+) + diphosphate(3-) + AMP + L-asparagine zwitterion + L-glutamate | intracellular | 6.3.5.4 | CbuG_1161 or CbuG_1170 or MetaCyc_GC8S_1159_MONOMER or MetaCyc_GC8S_1168_MONOMER | -
L-aspartate:ammonia ligase (AMP-forming) | H(+) + diphosphate(3-) + AMP + L-asparagine zwitterion <=> NH4(+) + ATP + L-aspartate(1-) | intracellular | 6.3.1.1, 6.3.5.4 | CbuG_1161 or CbuG_1170 or MetaCyc_GC8S_1159_MONOMER or MetaCyc_GC8S_1168_MONOMER | -
L-Aspartic acid:oxygen oxidoreductase (deaminating) | H2O + dioxygen + L-aspartate(1-) <=> NH4(+) + hydrogen peroxide + oxaloacetate | intracellular | 1.4.3.15, 1.4.3.16, 1.4.3.2 | CbuG_1911 | -
L-Alanine:NAD+ oxidoreductase (deaminating) | H2O + L-alanine zwitterion + NAD(+) <=> H(+) + NADH(2-) + NH4(+) + pyruvate | intracellular | 1.4.1.1 | CbuG_0893 or MetaCyc_GC8S_891_MONOMER | -
Succinate-semialdehyde:NAD+ oxidoreductase | 2 H(+) + NADH(2-) + succinate(2-) <=> 4-oxobutanoate + H2O + NAD(+) | intracellular | 1.2.1.16, 1.2.1.24 | CbuG_0805 | -
L-glutamate:NAD+ oxidoreductase (deaminating) | H2O + NAD(+) + L-glutamate <=> H(+) + NADH(2-) + NH4(+) + 2-oxoglutarate | intracellular | 1.4.1.2, 1.4.1.3, 1.4.1.4 | CbuG_0784 or CbuG_1477 or MetaCyc_GC8S_782_MONOMER | -
L-Aspartate:2-oxoglutarate aminotransferase | oxaloacetate + L-glutamate <=> 2-oxoglutarate + L-aspartate(1-) | intracellular | 2.6.1.1 | CbuG_1477 or MetaCyc_GC8S_1476_MONOMER | -
L-glutamate:NAD+ oxidoreductase (transaminating) | H(+) + NADH(2-) + 2-oxoglutarate + L-glutamine zwitterion <=> NAD(+) + 2 L-glutamate | intracellular | 1.4.1.14 | CbuG_0784 or CbuG_1477 or CbuG_1161 or CbuG_1170 | -
L-Glutamate:ammonia ligase (ADP-forming) | H(+) + L-glutamine zwitterion + ADP + phosphate <=> NH4(+) + ATP + L-glutamate | intracellular | 6.3.1.2 | CbuG_1510 or MetaCyc_GC8S_1507_MONOMER | -
(S)-1-pyrroline-5-carboxylate:NAD+ oxidoreductase | 2 H2O + (S)-1-pyrroline-5-carboxylate + NAD(+) <=> H(+) + NADH(2-) + L-glutamate | intracellular | 1.5.1.-, 1.5.1.12 | CbuG_1374 or MetaCyc_GC8S_1372_MONOMER | -
(S)-1-pyrroline-5-carboxylate:NADP+ oxidoreductase | 2 H2O + (S)-1-pyrroline-5-carboxylate + NADP(+) <=> H(+) + NADPH + L-glutamate | intracellular | 1.5.1.12 | CbuG_1374 | -
L-glutamine:D-fructose-6-phosphate isomerase (deaminating) | L-glutamine zwitterion + beta-D-fructofuranose 6-phosphate(2-) <=> 2-ammonio-2-deoxy-D-glucopyranose 6-phosphate(1-) + L-glutamate | intracellular | 2.6.1.16 | CbuG_0167 or MetaCyc_GC8S_167_MONOMER | -
L-Glutamine amidohydrolase | H2O + L-glutamine zwitterion <=> NH4(+) + L-glutamate | intracellular | 1.4.1.13, 1.4.7.1, 3.5.1.2, 3.5.1.38, 4.3.3.6, 6.3.5.4, 6.3.5.5 | CbuG_1510 or MetaCyc_GC8S_1159_MONOMER or MetaCyc_GC8S_723_MONOMER or MetaCyc_GC8S_724_MONOMER or MetaCyc_GC8S_804_MONOMER or MetaCyc_GC8S_1168_MONOMER | -
L-Glutamate:NADP+ oxidoreductase (transaminating) | H(+) + 2-oxoglutarate + L-glutamine zwitterion + NADPH <=> NADP(+) + 2 L-glutamate | intracellular | 1.4.1.13 | CbuG_0784 or CbuG_1477 or CbuG_1161 or CbuG_1170 | -
L-Glutamate:NADP+ oxidoreductase (deaminating) | H2O + NADP(+) + L-glutamate <=> H(+) + NH4(+) + 2-oxoglutarate + NADPH | intracellular | 1.4.1.13, 1.4.1.2, 1.4.1.3, 1.4.1.4 | CbuG_0784 or CbuG_1477 | -
L-Alanine:2-oxoglutarate aminotransferase | pyruvate + L-glutamate <=> 2-oxoglutarate + L-alanine zwitterion | intracellular | 2.6.1.2 | CbuG_0893 or CbuG_1477 | -
4-aminobutanoate:2-oxoglutarate aminotransferase | 4-oxobutanoate + L-glutamate <=> 4-aminobutanoate + 2-oxoglutarate | intracellular | 2.6.1.19 | MetaCyc_GC8S_997_MONOMER | -
L-Alanine:glyoxylate aminotransferase | pyruvate + glycine <=> L-alanine zwitterion + glyoxylate | intracellular | 2.6.1.44 | CbuG_0893 | -
L-alanine:oxaloacetate aminotransferase | pyruvate + L-aspartate(1-) <=> L-alanine zwitterion + oxaloacetate | intracellular | 2.6.1.12 | CbuG_0893 | -
L-Asparagine amidohydrolase | NH4(+) + L-aspartate(1-) <=> L-asparagine zwitterion + H2O | intracellular | 3.5.1.1, 3.5.1.38, 3.5.5.4 | CbuG_1161 or CbuG_1170 | -
Succinate-semialdehyde:NADP+ oxidoreductase | 2 H(+) + succinate(2-) + NADPH <=> 4-oxobutanoate + H2O + NADP(+) | intracellular | 1.2.1.16, 1.2.1.79 | CbuG_0805 or MetaCyc_GC8S_803_MONOMER | -
L-Citrulline:L-aspartate ligase (AMP-forming) | H(+) + diphosphate(3-) + AMP + (N(omega)-L-arginino)succinate(1-) <=> L-citrulline zwitterion + ATP + L-aspartate(1-) | intracellular | 6.3.4.5 | - | -
N-Acetyl-L-aspartate amidohydrolase | H2O + N-acetyl-L-aspartate(2-) <=> acetate + L-aspartate(1-) | intracellular | 3.5.1.15 | MetaCyc_GC8S_409_MONOMER or MetaCyc_GC8S_1497_MONOMER | -
2-(Nomega-L-arginino)succinate arginine-lyase (fumarate-forming) | L-argininium(1+) + fumarate(2-) <=> (N(omega)-L-arginino)succinate(1-) | intracellular | 4.3.2.1 | - | -

Genes: CbuG_1105, MetaCyc_GC8S_1545_MONOMER, MetaCyc_GC8S_1103_MONOMER, CbuG_1177, MetaCyc_GC8S_1175_MONOMER, CbuG_1009, MetaCyc_GC8S_1007_MONOMER, CbuG_0725, CbuG_0726, MetaCyc_GC8S_723_MONOMER, MetaCyc_GC8S_724_MONOMER, CbuG_2097, MetaCyc_GC8S_2091_MONOMER, CbuG_1161, CbuG_1170, MetaCyc_GC8S_1159_MONOMER, MetaCyc_GC8S_1168_MONOMER, CbuG_1911, CbuG_1477, MetaCyc_GC8S_1476_MONOMER, CbuG_0893, MetaCyc_GC8S_891_MONOMER, CbuG_0805, MetaCyc_GC8S_803_MONOMER, CbuG_0784, MetaCyc_GC8S_782_MONOMER, CbuG_1510, MetaCyc_GC8S_1507_MONOMER, CbuG_1374, MetaCyc_GC8S_1372_MONOMER, CbuG_0167, MetaCyc_GC8S_167_MONOMER, MetaCyc_GC8S_804_MONOMER, MetaCyc_GC8S_997_MONOMER, MetaCyc_GC8S_409_MONOMER, MetaCyc_GC8S_1497_MONOMER